C_acetobutylicum (DriesClose/Validation-PaRMMoSaHN): trehalose degradation IV
Organism: an organism or community that the file does not name
7 reactions and 3 genes.

1. alpha,alpha-Trehalose:orthophosphate beta-D-glucosyltransferase (rxn01966_c0), EC 2.4.1.64
   Phosphate + TRHL => D-Glucose + beta-D-Glucose 1-phosphate  (cytosol)
   Genes: BCPNCO_13775
   KEGG R02727, R06053; MetaNetX MNXR107696

2. ATP:D-glucose 6-phosphotransferase (rxn00216_c0), EC 2.7.1.1, 2.7.1.2
   D-Glucose + ATP => H+ + ADP + D-glucose-6-phosphate  (cytosol)
   Genes: BCPNCO_13295
   KEGG R00299; MetaNetX MNXR100612

3. beta-D-Glucose 1-phosphate 1,6-phosphomutase (rxn01967_c0), EC 5.4.2.6
   beta-D-Glucose 1-phosphate <=> beta-D-Glucose 6-phosphate  (cytosol)
   Genes: BCPNCO_13300
   KEGG R02728; MetaNetX MNXR102549

4. alpha,alpha-Trehalose:orthophosphate beta-D-glucosyltransferase (rxn15359_c0), EC 2.4.1.64
   Phosphate + TRHL => beta-D-Glucose + beta-D-Glucose 1-phosphate  (cytosol)
   Genes: BCPNCO_13775

5. ATP:beta-D-glucose 6-phosphotransferase (rxn01169_c0), EC 2.7.1.1, 2.7.1.2
   beta-D-Glucose + ATP => H+ + ADP + beta-D-Glucose 6-phosphate  (cytosol)
   Genes: BCPNCO_13295
   KEGG R01600; MetaNetX MNXR107081

6. alpha,alpha-Trehalose:orthophosphate beta-D-glucosyltransferase (rxn15360_c0), EC 2.4.1.64
   Phosphate + TRHL => beta-D-Glucose 1-phosphate + ALPHA-D-GLUCOSE  (cytosol)
   Genes: BCPNCO_13775

7. ATP:alpha-D-glucose 6-phosphotransferase (rxn15249_c0), EC 2.7.1.1, 2.7.1.2
   ATP + ALPHA-D-GLUCOSE => H+ + ADP + 6-O-phosphonato-alpha-D-glucopyranose  (cytosol)
   Genes: BCPNCO_13295